AGORA2 Salmonella enterica subsp enterica serovar Agona str 27 O 98: Pyruvate metabolism
Organism: Salmonella enterica subsp enterica serovar Agona str 27 O 98
33 reactions and 64 genes.

1. S-(2-Hydroxyacyl)glutathione hydrolase (2HAGH)
   Water + S-(2-Hydroxyacyl)glutathione ⇌ 2-Hydroxy carboxylate + Reduced glutathione  (cytosol)
   Genes: WP_000286123.1

2. Lactoylglutathione Lyase (LGTHL), EC 4.4.1.5
   Reduced glutathione + methylglyoxal → (R)-S-lactoylglutathionate(1-)  (cytosol)
   Genes: WP_001237787.1 or SA27_RS08760

3. Hydroxyacylglutathione Hydrolase (GLYOX), EC 3.1.2.6
   Water + (R)-S-lactoylglutathionate(1-) → Reduced glutathione + proton + D-lactate  (cytosol)
   Genes: (SA27_RS27920 or WP_001052773.1) or WP_000286123.1

4. D-Lactate dehydrogenase irreversible (D_LACD), EC 1.1.2.4, 1.1.2.5
   2 Ferricytochrome c + D-lactate → 2 Ferrocytochrome C + 2 proton + Pyruvate  (cytosol)
   Genes: WP_000095234.1 or SA27_RS26385 or SA27_RS13820

5. 2-aceto-2-hydroxybutanoate synthase (ACHBS), EC 2.2.1.6
   2-Oxobutanoate + proton + Pyruvate → (S)-2-Aceto-2-hydroxybutanoate + Carbon dioxide  (cytosol)
   Genes: WP_000168438.1

6. acetylenedicarboxylate carboxy-lyase (pyruvate-forming) (ACTLDCCL)
   Acetylenedicarboxylate + Water + proton ⇌ Carbon dioxide + Pyruvate  (cytosol)
   Genes: WP_001173237.1

7. D-Lactate Dehydrogenase (LDH_D), EC 1.1.1.28
   D-lactate + Nicotinamide adenine dinucleotide ⇌ proton + Nicotinamide adenine dinucleotide - reduced + Pyruvate  (cytosol)
   Genes: (WP_000095234.1 or SA27_RS13820 or SA27_RS26385) or (WP_000095234.1 or SA27_RS13820 or SA27_RS26385)

8. pyruvate formate lyase (PFL), EC 2.3.1.54
   Coenzyme A + Pyruvate → Acetyl-CoA + Formate  (cytosol)
   Genes: (SA27_RS21300 or SA27_RS14885 or SA27_RS24970) or (SA27_RS21295 or SA27_RS14875)

9. acetaldehyde dehydrogenase (acetylating) (ACALD), EC 1.2.1.10
   Acetaldehyde + Coenzyme A + Nicotinamide adenine dinucleotide ⇌ Acetyl-CoA + proton + Nicotinamide adenine dinucleotide - reduced  (cytosol)
   Genes: SA27_RS25095 or SA27_RS14325

10. Acetyl-CoA:carbon-dioxide ligase (ADP-forming) (ACCOACL), EC 6.4.1.2
   Acetyl-CoA + Carboxybiotin-carboxyl-carrier protein → Holocarboxylase (biotin covalent bound to Lys residue of apoC) + Malonyl-CoA  (cytosol)
   Genes: SA27_RS17065 and SA27_RS27085

11. Pyruvate-flavodoxin oxidoreductase (EC 1.2.7.-) (POR4), EC 1.2.7.1
   Acetyl-CoA + Carbon dioxide + Reduced ferredoxin ⇌ Coenzyme A + Oxidized ferredoxin + proton + Pyruvate  (cytosol)
   Genes: SA27_RS13835

12. pyruvate oxidase (POX), EC 1.2.2.2
   Water + Pyruvate + Ubiquinone-8 → Acetate + Carbon dioxide + Ubiquinol-8  (cytosol)
   Genes: SA27_RS21070

13. acetate kinase (ACKr), EC 2.7.2.1
   Acetate + ATP ⇌ Acetyl phosphate + ADP  (cytosol)
   Genes: (WP_000095689.1 or SA27_RS24975 or SA27_RS16920) or (WP_001001854.1 or SA27_RS24975 or WP_000120647.1)

14. acylphosphatase (2) (ACYP_2), EC 3.6.1.7
   Acetyl phosphate + Water → Acetate + proton + hydrogenphosphate  (cytosol)
   Genes: SA27_RS15175

15. Pyrophosphate:acetate phosphotransferase (PPIACPT)
   Acetate + Diphosphate → Acetyl phosphate + hydrogenphosphate  (cytosol)
   Genes: WP_000428749.1 or SA27_RS25815 or SA27_RS13200 or WP_000855343.1

16. phosphotransacetylase (PTAr), EC 2.3.1.8
   Acetyl-CoA + hydrogenphosphate ⇌ Acetyl phosphate + Coenzyme A  (cytosol)
   Genes: WP_000086692.1 or SA27_RS16925

17. pyruvate decarboxylase (PYRDC), EC 4.1.1.1
   proton + Pyruvate → Acetaldehyde + Carbon dioxide  (cytosol)
   Genes: SA27_RS17250 or SA27_RS17250

18. pyruvate oxidase (PYROX), EC 1.2.3.3
   proton + O2 + hydrogenphosphate + Pyruvate → Acetyl phosphate + Carbon dioxide + Hydrogen peroxide  (cytosol)
   Genes: WP_000815324.1

19. D-lactate dehydrogenase (LDH_D2), EC 1.1.2.4
   D-lactate + Ubiquinone-8 → Pyruvate + Ubiquinol-8  (cytosol)
   Genes: SA27_RS26385 or SA27_RS13820 or WP_000095234.1

20. aldehyde dehydrogenase (aminoacetaldehyde, nad[c]) (AACGLYDH), EC 1.2.1.3
   Aminoacetaldehyde + Water + Nicotinamide adenine dinucleotide ⇌ Glycine + 2 proton + Nicotinamide adenine dinucleotide - reduced  (cytosol)
   Genes: WP_001075642.1 or WP_000985847.1 or WP_000153505.1 or WP_001097674.1 or SA27_RS07430 or WP_000183988.1

21. (R)-Acetoin racemase (ACTNR)
   (R)-Acetoin ⇌ (S)-Acetoin  (cytosol)
   Genes: WP_000816286.1 or SA27_RS19415 or SA27_RS28140

22. 2-Oxogluterate synthase (AKGS), EC 1.2.4.2, 1.8.1.4, 2.3.1.61
   Carbon dioxide + Nicotinamide adenine dinucleotide - reduced + Succinyl-CoA → 2-Oxoglutarate + Coenzyme A + Nicotinamide adenine dinucleotide  (cytosol)
   Genes: SA27_RS14645 or SA27_RS14640 or WP_024140229.1

23. alcohol dehydrogenase (glycerol) (ALCD19), EC 1.1.1.1
   D-Glyceraldehyde + proton + Nicotinamide adenine dinucleotide - reduced ⇌ Glycerol + Nicotinamide adenine dinucleotide  (cytosol)
   Genes: SA27_RS14325 or SA27_RS20270 or SA27_RS25910 or WP_000864936.1 or WP_000152567.1

24. 2-Hydroxyethylenedicarboxylate hydro-lyase (HEDCHL)
   enol-Oxaloacetate ⇌ Acetylenedicarboxylate + Water  (cytosol)
   Genes: WP_001173237.1

25. Lactaldehyde Dehydrogenase (LCADi), EC 1.2.1.22
   Water + (S)-lactaldehyde + Nicotinamide adenine dinucleotide → 2 proton + L-lactate + Nicotinamide adenine dinucleotide - reduced  (cytosol)
   Genes: SA27_RS18340 or SA27_RS19235

26. S lactate acetaldehyde lyase formate forming (LACL)
   L-lactate → Acetaldehyde + Formate  (cytosol)
   Genes: SA27_RS22110

27. L-Lactate dehydrogenase, irreversible (L_LACD)
   2 Ferricytochrome c + L-lactate → 2 Ferrocytochrome C + 2 proton + Pyruvate  (cytosol)
   Genes: SA27_RS20415

28. L-Lactate dehydrogenase (ubiquinone) (L_LACD2), EC 1.1.2.3
   L-lactate + Ubiquinone-8 → Pyruvate + Ubiquinol-8  (cytosol)
   Genes: SA27_RS20415

29. L-Lactate dehydrogenase (menaquinone) (L_LACD3), EC 1.1.2.3
   L-lactate + Menaquinone 8 → Menaquinol 8 + Pyruvate  (cytosol)
   Genes: SA27_RS20415

30. Lactaldehyde reductase (glycolaldehyde) (LCAR2)
   glycolaldehyde + proton + Nicotinamide adenine dinucleotide - reduced ⇌ 1,2-Ethanediol + Nicotinamide adenine dinucleotide  (cytosol)
   Genes: SA27_RS18045 or WP_000009261.1 or WP_000013562.1

31. Malic Enzyme (NADP) (ME2), EC 1.1.1.40
   L-malate + Nicotinamide adenine dinucleotide phosphate → Carbon dioxide + Nicotinamide adenine dinucleotide phosphate - reduced + Pyruvate  (cytosol)
   Genes: SA27_RS25055 or WP_000344299.1

32. Methylglyoxal Synthase (MGSA), EC 4.2.3.3
   Dihydroxyacetone phosphate → methylglyoxal + hydrogenphosphate  (cytosol)
   Genes: WP_000424187.1 or SA27_RS15140

33. phosphoenolpyruvate carboxylase (PPC), EC 4.1.1.31
   Carbon dioxide + Water + Phosphoenolpyruvate → proton + Oxaloacetate + hydrogenphosphate  (cytosol)
   Genes: SA27_RS19580 or WP_001005548.1